A KEGG organism pathway
Organism: Metabacillus dongyingensis (Prokaryotes > Bacteria > Bacilli > Metabacillus)
Genes are placed on KEGG's reference pathway by orthology. The organism may not use every step.

## Reaction sequence 1
1) Nitrate => Nitrite. Nitrite + Acceptor + H2O <=> Nitrate + Reduced acceptor (R00798, EC 1.7.99.-). Catalysed by assimilatory nitrate reductase catalytic subunit: K8L98_03340.
2) Nitrite => Ammonia. Ammonia + 3 NAD+ + 2 H2O <=> Nitrite + 3 NADH + 3 H+ (R00787, EC 1.7.1.4). Catalysed by nitrite reductase [NAD(P)H] small subunit: nirD (K8L98_03350); nitrite reductase [NAD(P)H] large subunit: nirB (K8L98_03335), nirB (K8L98_03345). Alternatively: Ammonia + 3 NADP+ + 2 H2O <=> Nitrite + 3 NADPH + 3 H+ (R00789, EC 1.7.1.4). Catalysed by nitrite reductase [NAD(P)H] small subunit: nirD; nitrite reductase [NAD(P)H] large subunit: nirB.

This pathway is Nitrogen cycle - Metabacillus dongyingensis.
KEGG pathway mdg01310
Class: Pathway map

## Modules complete in this genome
- Assimilatory nitrate reduction, nitrate => ammonia (M00531)
